One subsystem of Generated by homology with MetaCyc database (JunGeng/Microbiota-D3), a genome-scale metabolic model of an organism or community that the file does not name: 17 reactions and 18 genes.

- ATP + L-lysine + LYS-tRNAs → AMP + Charged-LYS-tRNAs + diphosphate in the system. lysinemdashtRNA ligase (EC 6.1.1.6), encoded by WP_004610916.1.
- ATP + L-valine + VAL-tRNAs → AMP + Charged-VAL-tRNAs + diphosphate in the system. valinemdashtRNA ligase (EC 6.1.1.9), encoded by WP_039903405.1.
- ATP + L-histidine + HIS-tRNAs → AMP + Charged-HIS-tRNAs + diphosphate in the system. histidinemdashtRNA ligase (EC 6.1.1.21), encoded by WP_004608725.1.
- ATP + L-threonine + THR-tRNAs → AMP + Charged-THR-tRNAs + diphosphate in the system. threoninemdashtRNA ligase (EC 6.1.1.3), encoded by WP_148344852.1.
- ATP + L-glutamate + GLT-tRNAs → AMP + Charged-GLT-tRNAs + diphosphate in the system. glutamatemdashtRNA ligase;glutamyl-tRNAGlu synthetase (EC 6.1.1.17), encoded by WP_004609352.1 or WP_004609885.1.
- L-asparagine + ASN-tRNAs + ATP → AMP + Charged-ASN-tRNAs + diphosphate in the system. asparaginemdashtRNA ligase;asparaginyl-tRNA synthetase (EC 6.1.1.22), encoded by WP_004610251.1.
- ATP + ALA-tRNAs + L-methionine → AMP + Charged-MET-tRNAs + diphosphate in the system. methioninemdashtRNA ligase (EC 6.1.1.10), encoded by WP_004610843.1.
- ATP + L-isoleucine + ILE-tRNAs → AMP + Charged-ILE-tRNAs + diphosphate in the system. isoleucinemdashtRNA ligase (EC 6.1.1.5), encoded by WP_039904567.1.
- ATP + L-tryptophan + TRP-tRNAs → AMP + Charged-TRP-tRNAs + diphosphate in the system. tryptophanmdashtRNA ligase (EC 6.1.1.2), encoded by WP_004610580.1.
- ASP-tRNAs + ATP + L-aspartate → AMP + Charged-ASP-tRNAs + diphosphate in the system. aspartyl-tRNAAsp synthetase;aspartatemdashtRNA ligase;aspartyl-tRNA synthetase (EC 6.1.1.12), encoded by WP_004608724.1.
- ATP + ALA-tRNAs + L-methionine → AMP + L-methionyl-tRNA(fMet) + diphosphate in the system. methioninemdashtRNA ligase (EC 6.1.1.10), encoded by WP_004610843.1.
- ALA-tRNAs + ATP + L-alanine → AMP + Charged-ALA-tRNAs + diphosphate in the system. alaninemdashtRNA ligase (EC 6.1.1.7), encoded by WP_004609279.1.
- ATP + L-phenylalanine + PHE-tRNAs → AMP + Charged-PHE-tRNAs + diphosphate in the system. phenylalaninemdashtRNA ligase (EC 6.1.1.20), encoded by WP_004609893.1 or WP_039904217.1.
- ATP + L-leucine + LEU-tRNAs → AMP + Charged-LEU-tRNAs + diphosphate in the system. leucinemdashtRNA ligase (EC 6.1.1.4), encoded by WP_004608824.1.
- ATP + L-tyrosine + TYR-tRNAs → AMP + Charged-TYR-tRNAs + diphosphate in the system. tyrosinemdashtRNA ligase (EC 6.1.1.1), encoded by WP_004608714.1.
- ATP + L-serine + SER-tRNAs → AMP + Charged-SER-tRNAs + diphosphate in the system. L-serine:tRNASer ligase (AMP-forming);seryl-tRNAser synthetase (EC 6.1.1.11), encoded by WP_004610860.1.
- ATP + L-cysteine + CYS-tRNAs → AMP + Charged-CYS-tRNAs + diphosphate in the system. cysteinemdashtRNA ligase (EC 6.1.1.16), encoded by WP_039904441.1.

Genes: WP_004610916.1, WP_039903405.1, WP_004608725.1, WP_148344852.1, WP_004609352.1, WP_004609885.1, WP_004610251.1, WP_004610843.1, WP_039904567.1, WP_004610580.1, WP_004608724.1, WP_004609279.1, WP_004609893.1, WP_039904217.1, WP_004608824.1, WP_004608714.1, WP_004610860.1, WP_039904441.1

Subsystem: tRNA charging